Pathway: Carbon fixation pathways in prokaryotes - Luteolibacter sp. Populi
KEGG pathway lup00720
Organism: Luteolibacter sp. Populi (Prokaryotes > Bacteria > Verrucomicrobiota > Luteolibacter)
Projected from a reference pathway through KEGG orthologs, so not all of it need apply to this organism.
Only part of this genome's gene assignments is listed here.
Class: Metabolism > Energy metabolism

[Reactions]
  Acetyl-CoA => Malonyl-CoA. ATP + Acetyl-CoA + HCO3- <=> ADP + Orthophosphate + Malonyl-CoA (R00742, EC 6.4.1.2). Catalysed by acetyl-CoA carboxylase, biotin carboxylase subunit: accC (ABWK72_15415); acetyl-CoA carboxylase carboxyl transferase subunit beta: accD (ABWK72_08210); acetyl-CoA carboxylase biotin carboxyl carrier protein: accB (ABWK72_15420).
  Succinate <=> Fumarate. Quinone + Succinate <=> Hydroquinone + Fumarate (R02164, EC 1.3.5.1). Catalysed by succinate dehydrogenase iron-sulfur subunit: ABWK72_26125.
  Fumarate <=> (S)-Malate. (S)-Malate <=> Fumarate + H2O (R01082, EC 4.2.1.2). Catalysed by fumarate hydratase, class I: ABWK72_11135.
  Pyruvate => Phosphoenolpyruvate. ATP + Pyruvate + Orthophosphate <=> AMP + Phosphoenolpyruvate + Diphosphate (R00206, EC 2.7.9.1). Catalysed by pyruvate, orthophosphate dikinase: ppdK (ABWK72_18645).
  Phosphoenolpyruvate => Oxaloacetate. Orthophosphate + Oxaloacetate <=> H2O + Phosphoenolpyruvate + CO2 (R00345, EC 4.1.1.31). Catalysed by phosphoenolpyruvate carboxylase: ABWK72_12940.
  Oxaloacetate => (S)-Malate. (S)-Malate + NAD+ <=> Oxaloacetate + NADH + H+ (R00342, EC 1.1.1.37). Catalysed by malate dehydrogenase: ABWK72_24965.
  Succinate => Succinyl-CoA. ATP + Succinate + CoA <=> ADP + Orthophosphate + Succinyl-CoA (R00405, EC 6.2.1.5). Catalysed by succinyl-CoA synthetase alpha subunit: sucD (ABWK72_04045); succinyl-CoA synthetase beta subunit: sucC (ABWK72_04030).
  2-Oxoglutarate => Isocitrate. Isocitrate + NADP+ <=> 2-Oxoglutarate + CO2 + NADPH + H+ (R00267, EC 1.1.1.42). Catalysed by isocitrate dehydrogenase: icd (ABWK72_03205).
  10-Formyltetrahydrofolate => 5,10-Methenyltetrahydrofolate. 5,10-Methenyltetrahydrofolate + H2O <=> 10-Formyltetrahydrofolate + H+ (R01655, EC 3.5.4.9). Catalysed by methylenetetrahydrofolate dehydrogenase (NADP+) / methenyltetrahydrofolate cyclohydrolase: folD (ABWK72_13160).
  5,10-Methenyltetrahydrofolate => 5,10-Methylenetetrahydrofolate. 5,10-Methylenetetrahydrofolate + NADP+ <=> 5,10-Methenyltetrahydrofolate + NADPH (R01220, EC 1.5.1.5). Catalysed by methylenetetrahydrofolate dehydrogenase (NADP+) / methenyltetrahydrofolate cyclohydrolase: folD.
  5,10-Methylenetetrahydrofolate => 5-Methyltetrahydrofolate. 5-Methyltetrahydrofolate + NAD+ <=> 5,10-Methylenetetrahydrofolate + NADH + H+ (R07168, EC 1.5.1.54). Catalysed by methylenetetrahydrofolate reductase (NADH): metF (ABWK72_08370).
  Acetate => Acetyl-CoA. ATP + Acetate + CoA <=> AMP + Diphosphate + Acetyl-CoA (R00235, EC 6.2.1.1). Catalysed by acetyl-CoA synthetase: acs (ABWK72_04310).
